Ubiquinone and other terpenoid-quinone biosynthesis in Parabacteroides gordonii DSM 23371
Subsystem of AGORA 1.03 Parabacteroides gordonii DSM 23371, a genome-scale metabolic model of Parabacteroides gordonii DSM 23371. It holds 18 reactions and 7 genes.

reaction | equation | compartment | EC | gene rule | PMID
S-adenosylmethione:2-demthylmenaquinone methyltransferase (menaquinone 8) | 2-Demethylmenaquinone 8 + S-Adenosyl-L-methionine <-> S-Adenosyl-L-homocysteine + H+ + Menaquinone 8 | cytosol | - | g.207225.CDS.3481 or g.207225.CDS.828 | -
2-heptaprenyl-1,4-naphthoquinone methyltransferase (EC 2.1.1.163) | S-Adenosyl-L-methionine + Demethylphylloquinone <-> S-Adenosyl-L-homocysteine + H+ + phylloquinone | cytosol | - | (g.207225.CDS.3481 or g.207225.CDS.828) or g.207225.CDS.3481 | -
Hydroxybenzoate octaprenyltransferase | 4-hydroxybenzoate + all-trans-Octaprenyl diphosphate -> 3-Octaprenyl-4-hydroxybenzoate + Diphosphate | cytosol | 2.5.1.39 | unknown gene | -
Octaprenyl-hydroxybenzoate decarboxylase | 3-Octaprenyl-4-hydroxybenzoate + H+ -> 2-Octaprenylphenol + CO2 | cytosol | 4.1.1.98 | unknown gene | -
2-Octaprenylphenol hydroxylase (anaerobic) | 2-Octaprenylphenol + 2 ATP + 3 H2O + NAD+ -> 2-Octaprenyl-6-hydroxyphenol + 2 ADP + 3 H+ + NADH + 2 phosphate | cytosol | - | - | -
2-octaprenyl-6-hydroxyphenol methylase | 2-Octaprenyl-6-hydroxyphenol + S-Adenosyl-L-methionine -> 2-Octaprenyl-6-methoxyphenol + S-Adenosyl-L-homocysteine + H+ | cytosol | 2.1.1.222 | unknown gene | -
2-octaprenyl-6-methoxyphenol hydroxylase (anaerobic) | 2-Octaprenyl-6-methoxyphenol + 2 ATP + 3 H2O + NAD+ -> 2-Octaprenyl-6-methoxy-1,4-benzoquinol + 2 ADP + 3 H+ + NADH + 2 phosphate | cytosol | - | - | -
2-Octaprenyl-6-methoxy-benzoquinol methylase | 2-Octaprenyl-6-methoxy-1,4-benzoquinol + S-Adenosyl-L-methionine -> 2-Octaprenyl-3-methyl-6-methoxy- 1,4-benzoquinol + S-Adenosyl-L-homocysteine + H+ | cytosol | 2.1.1.201 | - | -
2-Octaprenyl-3-methyl-6-methoxy-1,4-benzoquinol hydroxylase (anaerobic) | 2-Octaprenyl-3-methyl-6-methoxy- 1,4-benzoquinol + 2 ATP + 3 H2O + NAD+ -> 2-Octaprenyl-3-methyl-5-hydroxy-6-methoxy-1,4-benzoquinol + 2 ADP + 3 H+ + NADH + 2 phosphate | cytosol | - | - | -
3-Dimethylubiquinonol 3-methyltransferase | 2-Octaprenyl-3-methyl-5-hydroxy-6-methoxy-1,4-benzoquinol + S-Adenosyl-L-methionine -> S-Adenosyl-L-homocysteine + H+ + Ubiquinol-8 | cytosol | 2.1.1.64 | - | -
isochorismate synthase | chorismate <-> Isochorismate | cytosol | 5.4.4.2 | g.207225.CDS.415 or g.207225.CDS.415 or g.207225.CDS.415 | -
2-succinyl-5-enolpyruvyl-6-hydroxy-3-cyclohexene-1-carboxylic-acid synthase | 2-Oxoglutarate + H+ + Isochorismate -> 2-Succinyl-5-enolpyruvyl-6-hydroxy-3-cyclohexene-1-carboxylate + CO2 | cytosol | - | g.207225.CDS.71 | -
2-succinyl-6-hydroxy-2,4-cyclohexadiene-1-carboxylate synthase | 2-Succinyl-5-enolpyruvyl-6-hydroxy-3-cyclohexene-1-carboxylate -> 2-Succinyl-6-hydroxy-2,4-cyclohexadiene-1-carboxylate + pyruvate | cytosol | 4.2.99.20 | unknown gene | -
O-succinylbenzoate-CoA synthase | 2-Succinyl-6-hydroxy-2,4-cyclohexadiene-1-carboxylate -> H2O + o-Succinylbenzoate | cytosol | 4.2.1.113 | g.207225.CDS.837 | -
o-succinylbenzoate-CoA ligase | ATP + CoA + o-Succinylbenzoate -> AMP + Diphosphate + O-Succinylbenzoyl-CoA | cytosol | 6.2.1.26 | unknown gene | -
naphthoate synthase | O-Succinylbenzoyl-CoA -> CoA + 1,4-Dihydroxy-2-naphthoate | cytosol | 4.1.3.36 | g.207225.CDS.526 | -
1,4-dihydroxy-2-naphthoate octaprenyltransferase (EC 2.5.1.74) | 1,4-Dihydroxy-2-naphthoate + Phytyl diphosphate <-> CO2 + Demethylphylloquinone + H+ + Diphosphate | cytosol | - | g.207225.CDS.3484 | -
1,4-dihydroxy-2-naphthoate octaprenyltransferase | 1,4-Dihydroxy-2-naphthoate + H+ + all-trans-Octaprenyl diphosphate -> 2-Demethylmenaquinol 8 + CO2 + Diphosphate | cytosol | 2.5.1.74 | g.207225.CDS.3484 | -